Ribosome - Yersinia pestis Harbin 35 (biovar Medievalis)
KEGG pathway yph03010
Organism: Yersinia pestis Harbin 35 (biovar Medievalis) (Prokaryotes > Bacteria > Enterobacteria > Yersinia)
Derived from the reference map by orthology, which does not show that the pathway is active here.
Class: Genetic Information Processing > Translation

Genes:
  rpsA (YPC_2779): 30S ribosomal subunit protein S1 [K02945]
  rpsB (YPC_1083): 30S ribosomal subunit protein S2 [K02967]
  rpsC (YPC_0154): 30S ribosomal subunit protein S3 [K02982]
  rpsD (YPC_0172): 30S ribosomal subunit protein S4 [K02986]
  rpsE (YPC_0165): 30S ribosomal subunit protein S5 [K02988]
  rpsF (YPC_0608): 30S ribosomal subunit protein S6 [K02990]
  rpsG (YPC_0139): 30S ribosomal subunit protein S7 [K02992]
  rpsH (YPC_0162): 30S ribosomal subunit protein S8 [K02994]
  rpsI (YPC_4275): 30S ribosomal subunit protein S9 [K02996]
  rpsJ (YPC_0147): 30S ribosomal subunit protein S10 [K02946]
  rpsK (YPC_0171): 30S ribosomal subunit protein S11 [K02948]
  rpsL (YPC_0138): 30S ribosomal subunit protein S12 [K02950]
  rpsM (YPC_0170): 30S ribosomal subunit protein S13 [K02952]
  rpsN (YPC_0161): 30S ribosomal subunit protein S14 [K02954]
  rpsO (YPC_0556): 30S ribosomal subunit protein S15 [K02956]
  rpsP (YPC_3603): 30S ribosomal subunit protein S16 [K02959]
  rpsQ (YPC_0157): 30S ribosomal subunit protein S17 [K02961]
  rpsR (YPC_0606): 30S ribosomal subunit protein S18 [K02963]
  rpsS (YPC_0152): 30S ribosomal subunit protein S19 [K02965]
  rpsT (YPC_4114): 30S ribosomal subunit protein S20 [K02968]
  rpsU (YPC_3933): 30S ribosomal subunit protein S21 [K02970]
  rplA (YPC_0502): 50S ribosomal subunit protein L1 [K02863]
  rplB (YPC_0151): 50S ribosomal protein l2 [K02886]
  rplC (YPC_0148): 50S ribosomal subunit protein L3 [K02906]
  rplD (YPC_0149): 50S ribosomal subunit protein L4 [K02926]
  rplE (YPC_0160): 50S ribosomal subunit protein L5 [K02931]
  rplF (YPC_0163): 50S ribosomal subunit protein L6 [K02933]
  rplL (YPC_0504): 50S ribosomal subunit protein L7/L12 [K02935]
  rplI (YPC_0605): 50S ribosomal subunit protein L9 [K02939]
  rplJ (YPC_0503): 50S ribosomal subunit protein L10 [K02864]
  rplK (YPC_0501): 50S ribosomal subunit protein L11 [K02867]
  rplM (YPC_4276): 50S ribosomal subunit protein L13 [K02871]
  rplN (YPC_0158): 50S ribosomal subunit protein L14 [K02874]
  rplO (YPC_0167): 50S ribosomal subunit protein L15 [K02876]
  rplP (YPC_0155): 50S ribosomal subunit protein L16 [K02878]
  rplQ (YPC_0174): 50S ribosomal subunit protein L17 [K02879]
  rplR (YPC_0164): 50S ribosomal subunit protein L18 [K02881]
  rplS (YPC_3600): 50S ribosomal subunit protein L19 [K02884]
  rplT (YPC_2067): 50S ribosomal subunit protein L20 [K02887]
  rplU (YPC_0578): 50S ribosomal subunit protein L21 [K02888]
  rplV (YPC_0153): 50S ribosomal subunit protein L22 [K02890]
  rplW (YPC_0150): 50S ribosomal subunit protein L23 [K02892]
  rplX (YPC_0159): 50S ribosomal protein L24 [K02895]
  rplY (YPC_2935): 50S ribosomal subunit protein L25 [K02897]
  rpmA (YPC_0577): 50S ribosomal subunit protein L27 [K02899]
  rpmB (YPC_0210): 50S ribosomal subunit protein L28 [K02902]
  rpmC (YPC_0156): 50S ribosomal subunit protein L29 [K02904]
  rpmD (YPC_0166): 50S ribosomal subunit protein L30 [K02907]
  YPC_3415: putative ribosomal protein [K02909]
  rpmE (YPC_0275): 50S ribosomal protein L31 [K02909]
  rpmF (YPC_1692): 50S ribosomal subunit protein L32 [K02911]
  rpmG (YPC_0211): 50S ribosomal subunit protein L33 [K02913]
  rpmH (YPC_4620): 50S ribosomal protein L34 [K02914]
  rpmI (YPC_2068): 50S ribosomal subunit protein L35 [K02916]
  YPC_3416: putative ribosomal protein L36 [K02919]
  rpmJ (YPC_0169): 50S ribosomal protein L36 [K02919]
  YPC_0013: 16S ribosomal RNA [K01977]
  YPC_0527: 16S ribosomal RNA [K01977]
  YPC_1116: 16S ribosomal RNA [K01977]
  YPC_4248: 16S ribosomal RNA [K01977]
  YPC_0308: 16S ribosomal RNA [K01977]
  YPC_3577: 16S ribosomal RNA [K01977]
  YPC_0482: 16S ribosomal RNA [K01977]
  YPC_0015: 23S ribosomal RNA [K01980]
  YPC_4246: 23S ribosomal RNA [K01980]
  YPC_3574: 23S ribosomal RNA [K01980]
  YPC_1118: 23S ribosomal RNA [K01980]
  YPC_0530: 23S ribosomal RNA [K01980]
  YPC_0485: 23S ribosomal RNA [K01980]
  YPC_0310: 23S ribosomal RNA [K01980]
  YPC_0311: 5S ribosomal RNA [K01985]
  YPC_1119: 5S ribosomal RNA [K01985]
  YPC_3573: 5S ribosomal RNA [K01985]
  YPC_4245: 5S ribosomal RNA [K01985]
  YPC_0486: 5S ribosomal RNA [K01985]
  YPC_0531: 5S ribosomal RNA [K01985]
  YPC_0016: 5S ribosomal RNA [K01985]
  YPC_0018: 5S ribosomal RNA [K01985]
